AGORA2 Escherichia coli FRIK1999: Citric acid cycle
Organism: Escherichia coli FRIK1999
24 reactions and 36 genes.

- Citrate <=> cis-Aconitate + Water in the cytosol. aconitase (half-reaction A, Citrate hydro-lyase) (EC 4.2.1.3), encoded by BF05_RS24240 or (BF05_RS16095 and BF05_RS16095). MetaNetX MNXR443.
- cis-Aconitate + Water <=> Isocitrate in the cytosol. aconitase (half-reaction B, Isocitrate hydro-lyase) (EC 4.2.1.3), encoded by BF05_RS24240 or (BF05_RS16095 and BF05_RS16095). MetaNetX MNXR30609.
- Isocitrate + Nicotinamide adenine dinucleotide => 2-Oxoglutarate + Carbon dioxide + Nicotinamide adenine dinucleotide - reduced in the cytosol. isocitrate dehydrogenase NAD irreversible, no gene assigned.
- 2-Oxoglutarate + proton + Thiamine diphosphate => 3-Carboxy-1-hydroxypropyl-ThPP + Carbon dioxide in the cytosol. 2-oxoglutarate dehydrogenase (EC 1.2.4.2), encoded by 1005477.3.1009_11.peg or 1005477.3.1010_12.peg or 1005477.3.241_13.peg. MetaNetX MNXR70375.
- 3-Carboxy-1-hydroxypropyl-ThPP + lipoamide <=> S-Succinyldihydrolipoamide + Thiamine diphosphate in the cytosol. 3-Carboxy-1-hydroxypropyl-ThPP:lipoamide (EC 1.2.4.2), encoded by 1005477.3.1009_11.peg or 1005477.3.1010_12.peg or 1005477.3.241_13.peg. MetaNetX MNXR79613.
- Isocitrate + Nicotinamide adenine dinucleotide phosphate => 2-Oxoglutarate + Carbon dioxide + Nicotinamide adenine dinucleotide phosphate - reduced in the cytosol. Isocitrate Dehydrogenase (NADP) (EC 1.1.1.42), encoded by 1005477.3.1756_7.peg.
- Isocitrate => glyoxylate + Succinate in the cytosol. Isocitrate lyase (EC 4.1.3.1), encoded by 1005477.3.5099_41.peg. MetaNetX MNXR31733.
- Flavin adenine dinucleotide oxidized + Succinate => Flavin adenine dinucleotide reduced + Fumarate in the cytosol. succinate dehydrogenase, no gene assigned.
- Fumarate + Menaquinol 8 => Menaquinone 8 + Succinate in the cytosol. fumarate reductase (EC 1.3.99.1), encoded by 1005477.3.5275_26.peg or 1005477.3.5276_24.peg. MetaNetX MNXR26704.
- Menaquinone 8 + Succinate => Fumarate + Menaquinol 8 in the cytosol. succinate dehydrogenase (irreversible) (menaquinone8), encoded by 1005477.3.1004_29.peg or 1005477.3.1005_33.peg.
- 2-Demethylmenaquinol 8 + Fumarate => 2-Demethylmenaquinone 8 + Succinate in the cytosol. fumarate reductase (EC 1.3.99.1), encoded by 1005477.3.5275_26.peg or 1005477.3.5276_24.peg. MetaNetX MNXR69006.
- Ubiquinone-8 + Succinate => Fumarate + Ubiquinol-8 in the cytosol. succinate dehydrogenase (irreversible) (EC 1.3.5.2), encoded by 1005477.3.1004_29.peg or 1005477.3.1005_33.peg. MetaNetX MNXR69008.
- Fumarate + Ubiquinol-8 => Ubiquinone-8 + Succinate in the cytosol. fumarate reductase (EC 1.3.99.1), no gene assigned.
- ATP + Coenzyme A + Succinate <=> ADP + hydrogenphosphate + Succinyl-CoA in the cytosol. succinyl-CoA synthetase (ADP-forming) (EC 6.2.1.5), encoded by 1005477.3.1011_21.peg or 1005477.3.1012_20.peg. MetaNetX MNXR4958.
- dihydrolipoamide + Succinyl-CoA => S-Succinyldihydrolipoamide + Coenzyme A in the cytosol. succinyl-CoA:enzyme N6-(dihydrolipoyl)lysine S-succinyltransferase, irreversible, encoded by 1005477.3.1009_11.peg or 1005477.3.1010_12.peg or 1005477.3.241_13.peg.
- Fumarate + Water <=> L-malate in the cytosol. Fumarase (EC 4.2.1.2), encoded by 1005477.3.1016_37.peg or 1005477.3.2338_36.peg or 1005477.3.2339_34.peg or 1005477.3.5243_35.peg or 1005477.3.5261_36.peg. Rhea 12463; KEGG R01082; MetaNetX MNXR99705.
- Flavin adenine dinucleotide oxidized + L-malate => Flavin adenine dinucleotide reduced + Oxaloacetate in the cytosol. (S)-Malate:FAD oxidoreductase, irreversible, encoded by WP_000758066.1 or BF05_RS10625.
- L-malate + Nicotinamide adenine dinucleotide <=> proton + Nicotinamide adenine dinucleotide - reduced + Oxaloacetate in the cytosol. Malate Dehydrogenase (EC 1.1.1.299, 1.1.1.37), encoded by 1005477.3.4221_38.peg. Rhea 21435; KEGG R00342; MetaNetX MNXR101439.
- ITP(3-) + Oxaloacetate => Carbon dioxide + IDP(3-) + Phosphoenolpyruvate in the cytosol. ITP oxaloacetate carboxy lyase adding ITP phosphoenolpyruvate forming, irreversible, encoded by BF05_RS03865.
- Citrate + Coenzyme A + proton <=> Acetyl-CoA + Water + Oxaloacetate in the cytosol. Oxaloacetate synthase, reversible (EC 2.3.3.1, 2.3.3.3, 4.1.3.7), encoded by 1005477.3.1002.peg. MetaNetX MNXR1298.
- ATP + Oxaloacetate => ADP + Carbon dioxide + Phosphoenolpyruvate in the cytosol. phosphoenolpyruvate carboxykinase (EC 4.1.1.49), encoded by BF05_RS05175.
- L-malate + Nicotinamide adenine dinucleotide => Carbon dioxide + Nicotinamide adenine dinucleotide - reduced + Pyruvate in the cytosol. malic enzyme (NAD) (EC 1.1.1.38), encoded by BF05_RS15300 or WP_000433455.1. MetaNetX MNXR3470.
- Citrate => Acetate + Oxaloacetate in the cytosol. Citrate Lyase (EC 4.1.3.6), encoded by BF05_RS21270 or BF05_RS21275 or BF05_RS21265. Rhea 10763; KEGG R00362; MetaNetX MNXR96731.
- Flavin adenine dinucleotide reduced + Ubiquinone-8 <=> Flavin adenine dinucleotide oxidized + Ubiquinol-8 in the cytosol. succinate dehyrdogenase (EC 1.3.99.1), encoded by ((BF05_RS20790 or BF05_RS01035) and (WP_000775540.1 or BF05_RS01030 or BF05_RS20795)) or BF05_RS0125875 or BF05_RS20800. MetaNetX MNXR84240.

Genes: 1005477.3.1009_11.peg, 1005477.3.1010_12.peg, 1005477.3.241_13.peg, BF05_RS24240, BF05_RS16095, BF05_RS21270, BF05_RS21275, BF05_RS21265, 1005477.3.5275_26.peg, 1005477.3.5276_24.peg, 1005477.3.1016_37.peg, 1005477.3.2338_36.peg, 1005477.3.2339_34.peg, 1005477.3.5243_35.peg, 1005477.3.5261_36.peg, 1005477.3.1756_7.peg, 1005477.3.5099_41.peg, WP_000758066.1, BF05_RS10625, 1005477.3.4221_38.peg, BF05_RS15300, WP_000433455.1, BF05_RS03865, 1005477.3.1002.peg, BF05_RS05175, BF05_RS20790, BF05_RS01035, WP_000775540.1, BF05_RS01030, BF05_RS20795, BF05_RS0125875, BF05_RS20800, 1005477.3.1004_29.peg, 1005477.3.1005_33.peg, 1005477.3.1011_21.peg, 1005477.3.1012_20.peg